One subsystem of Path2Models BMID000000141574, a genome-scale metabolic model of Bacillus megaterium (strain DSM 319): 32 reactions and 75 genes.
The model assigns no subsystems; reactions are grouped by the KEGG pathway of their KEGG reaction, so a group may be only a fragment of its pathway. Arrows are two-way because the pipeline did not curate directions.

1. D-fructose-1,6-bisphosphate D-glyceraldehyde-3-phosphate-lyase (glycerone-phosphate-forming), EC 4.1.2.13
   D-fructofuranose 1,6-bisphosphate(4-) ⇌ D-glyceraldehyde 3-phosphate + glycerone phosphate  (intracellular)
   Genes: BMD_5161 or MetaCyc_GIVX_3468_MONOMER or MetaCyc_GIVX_5161_MONOMER
   KEGG R01068, R01070

2. D-glyceraldehyde 3-phosphate:NADP+ oxidoreductase, EC 1.2.1.9
   H2O + NADP(+) + D-glyceraldehyde 3-phosphate ⇌ 2 H(+) + 3-phospho-D-glycerate + NADPH  (intracellular)
   Genes: BMD_1844
   KEGG R01058

3. 2-dehydro-3-deoxy-D-gluconate-6-phosphate D-glyceraldehyde-3-phosphate-lyase, EC 4.1.2.-, 4.1.2.14
   pyruvate + D-glyceraldehyde 3-phosphate ⇌ 2-dehydro-3-deoxy-6-phosphonato-D-gluconate(3-)  (intracellular)
   Genes: BMD_2973
   KEGG R05605

4. ATP:2-dehydro-3-deoxy-D-gluconate 6-phosphotransferase, EC 2.7.1.45
   H(+) + 2-dehydro-3-deoxy-6-phosphonato-D-gluconate(3-) + ADP ⇌ ATP + 2-dehydro-3-deoxy-D-gluconate  (intracellular)
   Genes: BMD_1490 or BMD_2975 or MetaCyc_GIVX_1490_MONOMER or MetaCyc_GIVX_2975_MONOMER
   KEGG R01541

5. 2-deoxy-D-ribose-5-phosphate acetaldehyde-lyase (D-glyceraldehyde-3-phosphate-forming), EC 4.1.2.4
   D-glyceraldehyde 3-phosphate + acetaldehyde ⇌ 2-deoxy-D-ribofuranose 5-phosphate(2-)  (intracellular)
   Genes: BMD_2814 or MetaCyc_GIVX_2814_MONOMER
   KEGG R01066

6. R02750, EC 2.7.1.15
   H(+) + 2-deoxy-D-ribofuranose 5-phosphate(2-) + ADP ⇌ ATP + Deoxyribose  (intracellular)
   Genes: BMD_0922
   KEGG R02750

7. 2-deoxy-D-ribose 1-phosphate 1,5-phosphomutase, EC 5.4.2.7
   2-deoxy-alpha-D-ribose 1-phosphate(2-) ⇌ 2-deoxy-D-ribofuranose 5-phosphate(2-)  (intracellular)
   Genes: BMD_4382 or MetaCyc_GIVX_4382_MONOMER
   KEGG R02749

8. Sedoheptulose-7-phosphate:D-glyceraldehyde-3-phosphate glycolaldehyde transferase, EC 2.2.1.1
   sedoheptulose 7-phosphate(2-) + D-glyceraldehyde 3-phosphate ⇌ D-xylulose 5-phosphate(2-) + D-ribose 5-phosphate  (intracellular)
   Genes: BMD_3267 or BMD_4073 or MetaCyc_GIVX_3267_MONOMER or MetaCyc_GIVX_4073_MONOMER
   KEGG R01641

9. ATP:D-ribose-5-phosphate diphosphotransferase, EC 2.7.6.1
   H(+) + AMP + 5-phosphoribosyl diphosphate ⇌ ATP + D-ribose 5-phosphate  (intracellular)
   Genes: BMD_0068 or MetaCyc_GIVX_68_MONOMER
   KEGG R01049

10. D-Ribose 1,5-phosphomutase, EC 5.4.2.2, 5.4.2.7
   alpha-D-ribose 1-phosphate(2-) ⇌ D-ribose 5-phosphate  (intracellular)
   Genes: BMD_4382 or BMD_0536 or BMD_1106 or MetaCyc_GIVX_4382_MONOMER
   KEGG R01057

11. ATP:D-ribose 5-phosphotransferase, EC 2.7.1.15
   H(+) + ADP + D-ribose 5-phosphate ⇌ ATP + beta-D-ribose  (intracellular)
   Genes: BMD_0922
   KEGG R01051

12. D-ribose-5-phosphate aldose-ketose-isomerase, EC 5.3.1.20, 5.3.1.6
   D-ribulose 5-phosphate(2-) ⇌ D-ribose 5-phosphate  (intracellular)
   Genes: BMD_1032 or BMD_5148 or MetaCyc_GIVX_1032_MONOMER or MetaCyc_GIVX_5148_MONOMER
   KEGG R01056

13. D-Ribulose-5-phosphate 3-epimerase, EC 5.1.3.1
   D-xylulose 5-phosphate(2-) ⇌ D-ribulose 5-phosphate(2-)  (intracellular)
   Genes: BMD_4220 or MetaCyc_GIVX_4220_MONOMER
   KEGG R01529

14. 6-phospho-D-gluconate:NADP+ 2-oxidoreductase (decarboxylating), EC 1.1.1.-, 1.1.1.44
   CO(2) + D-ribulose 5-phosphate(2-) + NADPH ⇌ 6-phosphonatooxy-D-gluconate + NADP(+)  (intracellular)
   Genes: BMD_0753 or BMD_3266 or BMD_5197 or MetaCyc_GIVX_5197_MONOMER or MetaCyc_GIVX_753_MONOMER or MetaCyc_GIVX_1316_MONOMER or MetaCyc_GIVX_3266_MONOMER
   KEGG R01528

15. 6-Phospho-D-glucono-1,5-lactone lactonohydrolase, EC 3.1.1.31
   H2O + 6-O-phosphono-D-glucono-1,5-lactone ⇌ H(+) + 6-phosphonatooxy-D-gluconate  (intracellular)
   Genes: BMD_0305 or MetaCyc_GIVX_1517_MONOMER
   KEGG R02035

16. ATP:D-Gluconate 6-phosphotransferase, EC 2.7.1.12
   H(+) + 6-phosphonatooxy-D-gluconate + ADP ⇌ ATP + D-gluconate  (intracellular)
   Genes: BMD_0754 or MetaCyc_GIVX_754_MONOMER
   KEGG R01737

17. D-Glucono-1,5-lactone lactonohydrolase, EC 3.1.1.17
   H2O + D-glucono-1,5-lactone ⇌ H(+) + D-gluconate  (intracellular)
   Genes: MetaCyc_GIVX_2380_MONOMER
   KEGG R01519

18. D-gluconate:NADP+ 2-oxidoreductase, EC 1.1.1.215
   H(+) + 2-dehydro-D-gluconate + NADPH ⇌ D-gluconate + NADP(+)  (intracellular)
   Genes: MetaCyc_GIVX_4963_MONOMER
   KEGG R01739

19. D-glucose-6-phosphate:NADP+ 1-oxidoreductase, EC 1.1.1.49
   H(+) + 6-O-phosphono-D-glucono-1,5-lactone + NADPH ⇌ NADP(+) + beta-D-glucose 6-phosphate(2-)  (intracellular)
   Genes: BMD_1913 or BMD_3268 or BMD_5196 or MetaCyc_GIVX_1517_MONOMER or MetaCyc_GIVX_1913_MONOMER or MetaCyc_GIVX_3268_MONOMER or MetaCyc_GIVX_5196_MONOMER
   KEGG R00835, R02736

20. alpha-D-Glucose 6-phosphate ketol-isomerase, EC 5.1.3.15, 5.3.1.9
   alpha-D-glucose 6-phosphate(2-) ⇌ beta-D-glucose 6-phosphate(2-)  (intracellular)
   Genes: BMD_4923
   KEGG R02739

21. beta-D-Glucose:NADP+ 1-oxoreductase, EC 1.1.1.119, 1.1.1.47
   H(+) + D-glucono-1,5-lactone + NADPH ⇌ beta-D-glucose + NADP(+)  (intracellular)
   Genes: BMD_0838 or BMD_1054 or BMD_3374 or MetaCyc_GIVX_838_MONOMER or MetaCyc_GIVX_1054_MONOMER or MetaCyc_GIVX_1796_MONOMER or MetaCyc_GIVX_3374_MONOMER
   KEGG R01521

22. beta-D-Glucose:NAD+ 1-oxoreductase, EC 1.1.1.118, 1.1.1.47
   H(+) + NADH(2-) + D-glucono-1,5-lactone ⇌ beta-D-glucose + NAD(+)  (intracellular)
   Genes: BMD_0838 or BMD_1054 or BMD_3374
   KEGG R01520

23. beta-D-Glucose:oxygen 1-oxidoreductase, EC 1.1.3.4, 1.1.3.5
   beta-D-glucose + dioxygen ⇌ hydrogen peroxide + D-glucono-1,5-lactone  (intracellular)
   Genes: BMD_0838 or BMD_1054 or BMD_3374
   KEGG R01522

24. D-arabino-hex-3-ulose-6-phosphate formaldehyde-lyase (D-ribulose-5-phosphate-forming), EC 4.1.2.-, 4.1.2.43
   D-ribulose 5-phosphate(2-) + formaldehyde ⇌ D-arabino-hex-3-ulose 6-phosphate(2-)  (intracellular)
   Genes: BMD_0891 or BMD_1519 or BMD_2971 or MetaCyc_GIVX_891_MONOMER or MetaCyc_GIVX_1519_MONOMER or MetaCyc_GIVX_2971_MONOMER
   KEGG R05338

25. D-arabino-hex-3-ulose-6-phosphate isomerase, EC 5.3.1.27
   beta-D-fructofuranose 6-phosphate(2-) ⇌ D-arabino-hex-3-ulose 6-phosphate(2-)  (intracellular)
   Genes: BMD_0890 or BMD_2970 or MetaCyc_GIVX_890_MONOMER
   KEGG R05339, R09780

26. D-Fructose 6-phosphate:D-glyceraldehyde-3-phosphate glycolaldehyde transferase, EC 2.2.1.1
   D-xylulose 5-phosphate(2-) + D-erythrose 4-phosphate(2-) ⇌ D-glyceraldehyde 3-phosphate + beta-D-fructofuranose 6-phosphate(2-)  (intracellular)
   Genes: BMD_3267 or BMD_4073 or MetaCyc_GIVX_3267_MONOMER or MetaCyc_GIVX_4073_MONOMER
   KEGG R01067, R01830

27. sedoheptulose-7-phosphate:D-glyceraldehyde-3-phosphate glyceronetransferase, EC 2.2.1.2
   D-erythrose 4-phosphate(2-) + beta-D-fructofuranose 6-phosphate(2-) ⇌ sedoheptulose 7-phosphate(2-) + D-glyceraldehyde 3-phosphate  (intracellular)
   Genes: BMD_1847 or BMD_5160 or MetaCyc_GIVX_1847_MONOMER or MetaCyc_GIVX_2287_MONOMER or MetaCyc_GIVX_3265_MONOMER or MetaCyc_GIVX_5160_MONOMER
   KEGG R01827, R08575

28. D-Xylulose 5-phosphate D-glyceraldehyde-3-phosphate-lyase (adding phosphate; acetyl-phosphate-forming), EC 4.1.2.22, 4.1.2.9
   H2O + acetyl phosphate(2-) + D-glyceraldehyde 3-phosphate ⇌ D-xylulose 5-phosphate(2-) + phosphate  (intracellular)
   KEGG R01621

29. ATP:D-fructose-6-phosphate 1-phosphotransferase, EC 2.7.1.11
   H(+) + D-fructofuranose 1,6-bisphosphate(4-) + ADP ⇌ ATP + beta-D-fructofuranose 6-phosphate(2-)  (intracellular)
   Genes: BMD_3977 or BMD_3400 or MetaCyc_GIVX_3977_MONOMER
   KEGG R00756, R04779

30. D-Fructose-1,6-bisphosphate 1-phosphohydrolase, EC 3.1.3.11
   H2O + D-fructofuranose 1,6-bisphosphate(4-) ⇌ beta-D-fructofuranose 6-phosphate(2-) + phosphate  (intracellular)
   Genes: BMD_3400 or BMD_3977 or MetaCyc_GIVX_3400_MONOMER
   KEGG R00762, R04780

31. alpha-D-Glucose 6-phosphate ketol-isomerase, EC 5.3.1.9
   beta-D-fructofuranose 6-phosphate(2-) ⇌ alpha-D-glucose 6-phosphate(2-)  (intracellular)
   Genes: BMD_4923 or MetaCyc_GIVX_4923_MONOMER
   KEGG R02740

32. ADP:D-fructose-6-phosphate 1-phosphotransferase, EC 2.7.1.146
   H(+) + AMP + D-fructofuranose 1,6-bisphosphate(4-) ⇌ ADP + beta-D-fructofuranose 6-phosphate(2-)  (intracellular)
   Genes: BMD_3400 or BMD_3977
   KEGG R05805, R09084

Subsystem: Pentose phosphate pathway